bg11-EX_photon_e:706.676-1_a_sunrise_30Context_Model (extrevaro/e-merlin): Amino Acid Metabolism
Organism: an organism or community that the file does not name
3 reactions and 3 genes.
The model file names no subsystems; reactions are grouped by the subsystem or pathway that their identifiers have in BiGG, VMH, KEGG or MetaCyc, so a group may be only a fragment of its pathway.

- H+ + Nicotinamide adenine dinucleotide - reduced + Pyruvate + Ammonium -> H2O + Nicotinamide adenine dinucleotide + L-Alanine in the cytosol. L-alanine dehydrogenase (EC 1.4.1.1), encoded by SGL_RS02960.
- H2O + Nicotinamide adenine dinucleotide + L-Glutamate 5-semialdehyde -> 2 H+ + Nicotinamide adenine dinucleotide - reduced + L-Glutamate in the cytosol. PUTA3 (EC 1.2.1.88, 1.5.1.12), encoded by SGL_RS11170.
- L-Glutamate + N2-Acetyl-L-ornithine <-> N-Acetyl-L-glutamate + Ornithine in the cytosol. Ornithine transacetylase (EC 2.3.1.35), encoded by SGL_RS10330.